One subsystem of blankName (QuantitativeBiology/ai-hackathon-humangem), a genome-scale metabolic model of Homo sapiens: 22 reactions and 8 genes.

1. MAR01174, EC 2.3.1.16, 1.1.1.211
   3-oxo-10(R)-hydroxy-octadeca-(6E,8E,12Z)-trienoate + CoA -> 8(R)-hydroxy-hexadeca-(4E,6E,10Z)-trienoate + acetyl-CoA  (mitochondria)
   Genes: HADHA and HADHB and ACAA2
   Evidence: PMID 11356170

2. MAR01175, EC 1.3.3.6
   8(R)-hydroxy-hexadeca-(4E,6E,10Z)-trienoate + O2 -> 8(R)-hydroxy-hexadeca-(2E,4E,6E,10Z)-tetraenoate + H2O2  (mitochondria)
   Genes: ACOX3 or ACOX1
   Evidence: PMID 11356170

3. MAR01176, EC 1.3.1.34
   8(R)-hydroxy-hexadeca-(2E,4E,6E,10Z)-tetraenoate + H+ + NADPH -> 8(R)-hydroxy-hexadeca-(2E,6E,10Z)-trienoate + NADP+  (mitochondria)
   Genes: DECR1
   Evidence: PMID 11356170

4. MAR01177, EC 4.2.1.17
   8(R)-hydroxy-hexadeca-(2E,6E,10Z)-trienoate + H2O -> 3(S),8(R)-dihydroxy-(6E,10Z)-hexadecadienoate  (mitochondria)
   Genes: HADHA
   Evidence: PMID 11356170

5. MAR01178, EC 1.1.1.35, 1.1.1.211
   3(S),8(R)-dihydroxy-(6E,10Z)-hexadecadienoate + NAD+ -> 3-oxo-8(R)-hydroxy-hexadeca-(6E,10Z)-dienoate + H+ + NADH  (mitochondria)
   Genes: HSD17B10 and HADHA and HADH
   Evidence: PMID 11356170

6. MAR01179, EC 2.3.1.16, 1.1.1.211
   3-oxo-8(R)-hydroxy-hexadeca-(6E,10Z)-dienoate + CoA -> 6(R)-hydroxy-tetradeca-(4E,8Z)-dienoate + acetyl-CoA  (mitochondria)
   Genes: HADHA and HADHB and ACAA2
   Evidence: PMID 11356170

7. MAR01180, EC 1.3.3.6
   6(R)-hydroxy-tetradeca-(4E,8Z)-dienoate + O2 -> 6(R)-hydroxy-tetradeca-(2E,4E,8Z)-trienoate + H2O2  (mitochondria)
   Genes: ACOX3 or ACOX1
   Evidence: PMID 11356170

8. MAR01181, EC 1.3.1.34
   6(R)-hydroxy-tetradeca-(2E,4E,8Z)-trienoate + H+ + NADPH <-> 6(R)-hydroxy-tetradeca-(2E,8Z)-dienoate + NADP+  (mitochondria)
   Genes: DECR1
   Evidence: PMID 11356170

9. MAR01182, EC 4.2.1.17
   6(R)-hydroxy-tetradeca-(2E,8Z)-dienoate + H2O -> 3(S),6(R)-dihydroxy-tetradec-(8Z)-enoate  (mitochondria)
   Genes: HADHA
   Evidence: PMID 11356170

10. MAR01183, EC 1.1.1.35, 1.1.1.211
   3(S),6(R)-dihydroxy-tetradec-(8Z)-enoate + NAD+ -> 3-oxo-6(R)-hydroxy-tetradec-8-cis-enoate + H+ + NADH  (mitochondria)
   Genes: HSD17B10 and HADHA and HADH
   Evidence: PMID 11356170

11. MAR01184, EC 2.3.1.16, 1.1.1.211
   3-oxo-6(R)-hydroxy-tetradec-8-cis-enoate + CoA -> 4(R)-hydroxy-dodec-(6Z)-enoate + acetyl-CoA  (mitochondria)
   Genes: HADHA and HADHB and ACAA2
   Evidence: PMID 11356170

12. MAR01221, EC 2.3.1.16, 1.1.1.211
   3-oxo-8(S)-hydroxy-hexadeca-(6E,10Z)-dienoate + CoA <-> 6(S)-hydroxy-tetradeca-(4E,8Z)-dienoate + acetyl-CoA  (mitochondria)
   Genes: HADHA and HADHB and ACAA2
   Evidence: PMID 11356170

13. MAR01223, EC 1.3.3.6
   6(S)-hydroxy-tetradeca-(4E,8Z)-dienoate + O2 -> 6(S)-hydroxy-tetradeca-(2E,4E,8Z)-trienoate + H2O2  (mitochondria)
   Genes: ACOX3 or ACOX1
   Evidence: PMID 11356170

14. MAR01222, EC 1.3.1.34
   6(S)-hydroxy-tetradeca-(2E,4E,8Z)-trienoate + H+ + NADPH <-> 6(S)-hydroxy-tetradeca-(2E,8Z)-dienoate + NADP+  (mitochondria)
   Genes: DECR1
   Evidence: PMID 11356170

15. MAR01224, EC 4.2.1.17
   6(S)-hydroxy-tetradeca-(2E,8Z)-dienoate + H2O -> 3(S),6(S)-dihydroxy-tetradec-(8Z)-enoate  (mitochondria)
   Genes: HADHA
   Evidence: PMID 11356170

16. MAR01225, EC 1.1.1.35, 1.1.1.211
   3(S),6(S)-dihydroxy-tetradec-(8Z)-enoate + NAD+ -> 3-oxo-6(S)-hydroxy-tetradec-(8Z)-enoate + H+ + NADH  (mitochondria)
   Genes: HSD17B10 and HADHA and HADH
   Evidence: PMID 11356170

17. MAR01226, EC 2.3.1.16, 1.1.1.211
   3-oxo-6(S)-hydroxy-tetradec-(8Z)-enoate + CoA -> 4(S)-hydroxy-dodec-(6Z)-enoate + acetyl-CoA  (mitochondria)
   Genes: HADHA and HADHB and ACAA2
   Evidence: PMID 11356170

18. MAR01216, EC 2.3.1.16, 1.1.1.211
   3-oxo-10(S)-hydroxy-octadeca-(6E,8E,12Z)-trienoate + CoA -> 8(S)-hydroxy-hexadeca-(4E,6E,10Z)-trienoate + acetyl-CoA  (mitochondria)
   Genes: HADHA and HADHB and ACAA2
   Evidence: PMID 11356170

19. MAR01217, EC 1.3.3.6
   8(S)-hydroxy-hexadeca-(4E,6E,10Z)-trienoate + O2 -> 8(S)-hydroxy-hexadeca-(2E,4E,6E,10Z)-tetraenoate + H2O2  (mitochondria)
   Genes: ACOX3 or ACOX1
   Evidence: PMID 11356170

20. MAR01218, EC 1.3.1.34
   8(S)-hydroxy-hexadeca-(2E,4E,6E,10Z)-tetraenoate + H+ + NADPH -> 8(S)-hydroxy-hexadeca-(2E,6E,10Z)-trienoate + NADP+  (mitochondria)
   Genes: DECR1
   Evidence: PMID 11356170

21. MAR01219, EC 4.2.1.17
   3(S),8(S)-dihydroxy-(6E,10Z)-hexadecadienoate <-> 8(S)-hydroxy-hexadeca-(2E,6E,10Z)-trienoate + H2O  (mitochondria)
   Genes: HADHA
   Evidence: PMID 11356170

22. MAR01220, EC 1.1.1.35, 1.1.1.211
   3(S),8(S)-dihydroxy-(6E,10Z)-hexadecadienoate + NAD+ <-> 3-oxo-8(S)-hydroxy-hexadeca-(6E,10Z)-dienoate + H+ + NADH  (mitochondria)
   Genes: HSD17B10 and HADHA and HADH
   Evidence: PMID 11356170

Subsystem: Beta oxidation of poly-unsaturated fatty acids (mitochondrial)